One subsystem of ecoli_k12 (kshitijtandon/fisabio-gapseq-workshop), a genome-scale metabolic model of an organism or community that the file does not name: 6 reactions and 2 genes.

1. N-acetyl-D-glucosamine 2-epimerase, EC 5.1.3.8
   N-Acetyl-D-glucosamine <-> N-Acetyl-D-mannosamine  (cytosol)
   Genes: NP_418316.4

2. N-Acetylneuraminate pyruvate-lyase (N-acetyl-D-mannosamine-forming), EC 4.1.3.3
   Neu5Ac <-> Pyruvate + N-Acetyl-D-mannosamine  (cytosol)
   Genes: NP_417692.1

3. N-Acetylneuraminate pyruvate-lyase (N-acetyl-D-mannosamine-forming), EC 4.1.3.3
   5-acetamido-3,5-dideoxy-D-glycero-alpha-D-galacto-non-2-ulopyranosonate <-> Pyruvate + N-Acetyl-D-mannosamine  (cytosol)
   Genes: NP_417692.1

4. N-Acetylneuraminate pyruvate-lyase (N-acetyl-D-mannosamine-forming), EC 4.1.3.3
   5-acetamido-3,5-dideoxy-D-glycero-beta-D-galacto-non-2-ulopyranosonate <-> Pyruvate + N-Acetyl-D-mannosamine  (cytosol)
   Genes: NP_417692.1

5. N-acetyl-D-glucosamine 2-epimerase, EC 5.1.3.8
   N-Acetyl-beta-D-glucosamine <-> N-Acetyl-D-mannosamine  (cytosol)
   Genes: NP_418316.4

6. N-Acyl-D-glucosamine 2-epimerase, EC 5.1.3.8
   N-Acyl-D-glucosamine <-> N-Acyl-D-mannosamine  (cytosol)
   Genes: NP_418316.4

Subsystem: N-acetylneuraminate and N-acetylmannosamine degradation II